A KEGG organism pathway
Organism: Dissulfurispira thermophila (Prokaryotes > Bacteria > Nitrospirota > Dissulfurispira)
Genes are placed on KEGG's reference pathway by orthology. The organism may not use every step.

[Reaction sequence 1]
(1) UMP <=> UDP. ATP + UMP <=> ADP + UDP (R00158, EC 2.7.4.22). Catalysed by uridylate kinase: pyrH (JZK55_19070).
(2) UDP <=> UTP. ATP + UDP <=> ADP + UTP (R00156, EC 2.7.4.6). Catalysed by nucleoside-diphosphate kinase: ndk (JZK55_10730).
(3) UTP => CTP. ATP + UTP + Ammonia <=> ADP + Orthophosphate + CTP (R00571, EC 6.3.4.2). Catalysed by CTP synthase: pyrG (JZK55_23890). Alternatively: ATP + UTP + L-Glutamine + H2O <=> ADP + Orthophosphate + CTP + L-Glutamate (R00573, EC 6.3.4.2). Catalysed by CTP synthase: pyrG.
(4) CTP <=> CDP. ATP + CDP <=> ADP + CTP (R00570, EC 2.7.4.6). Catalysed by nucleoside-diphosphate kinase: ndk.

[Reaction sequence 2]
(1) L-Aspartate => Iminoaspartate. L-Aspartate + Oxygen <=> Iminoaspartate + Hydrogen peroxide (R00481, EC 1.4.3.16). Catalysed by L-aspartate oxidase: nadB (JZK55_03030).
(2) Iminoaspartate => Quinolinate. Quinolinate + 2 H2O + Orthophosphate <=> Iminoaspartate + Glycerone phosphate (R04292, EC 2.5.1.72). Catalysed by quinolinate synthase: nadA (JZK55_10380).
(3) Quinolinate => Nicotinate D-ribonucleotide. Nicotinate D-ribonucleotide + Diphosphate + CO2 <=> Quinolinate + 5-Phospho-alpha-D-ribose 1-diphosphate (R03348, EC 2.4.2.19). Catalysed by nicotinate-nucleotide pyrophosphorylase (carboxylating): nadC (JZK55_13200).
(4) Nicotinate D-ribonucleotide => Deamino-NAD+. ATP + Nicotinate D-ribonucleotide <=> Diphosphate + Deamino-NAD+ (R03005, EC 2.7.7.18). Catalysed by nicotinate-nucleotide adenylyltransferase: nadD (JZK55_20100).
(5) Deamino-NAD+ => NAD+. ATP + Deamino-NAD+ + L-Glutamine + H2O <=> AMP + Diphosphate + NAD+ + L-Glutamate (R00257, EC 6.3.5.1). Catalysed by NAD+ synthase (glutamine-hydrolysing): JZK55_15480.

[Reaction sequence 3]
(1) Pantothenate => D-4'-Phosphopantothenate. ATP + Pantothenate <=> ADP + D-4'-Phosphopantothenate (R03018, EC 2.7.1.33). Catalysed by type III pantothenate kinase: coaX (JZK55_04300).
(2) D-4'-Phosphopantothenate => (R)-4'-Phosphopantothenoyl-L-cysteine. CTP + D-4'-Phosphopantothenate + L-Cysteine <=> CMP + Diphosphate + (R)-4'-Phosphopantothenoyl-L-cysteine (R04231, EC 6.3.2.5). Catalysed by phosphopantothenoylcysteine decarboxylase / phosphopantothenate---cysteine ligase: coaBC (JZK55_21270).
(3) (R)-4'-Phosphopantothenoyl-L-cysteine => Pantetheine 4'-phosphate. (R)-4'-Phosphopantothenoyl-L-cysteine <=> Pantetheine 4'-phosphate + CO2 (R03269, EC 4.1.1.36). Catalysed by phosphopantothenoylcysteine decarboxylase / phosphopantothenate---cysteine ligase: coaBC.
(4) Pantetheine 4'-phosphate => Dephospho-CoA. ATP + Pantetheine 4'-phosphate <=> Diphosphate + Dephospho-CoA (R03035, EC 2.7.7.3). Catalysed by pantetheine-phosphate adenylyltransferase: coaD (JZK55_12780).
(5) Dephospho-CoA => CoA. ATP + Dephospho-CoA <=> ADP + CoA (R00130, EC 2.7.1.24). Catalysed by dephospho-CoA kinase: coaE (JZK55_15560).

[Reaction sequence 4]
(1) IMP => N6-(1,2-Dicarboxyethyl)-AMP. GTP + IMP + L-Aspartate <=> GDP + Orthophosphate + N6-(1,2-Dicarboxyethyl)-AMP (R01135, EC 6.3.4.4). Catalysed by adenylosuccinate synthase: purA (JZK55_00160).
(2) N6-(1,2-Dicarboxyethyl)-AMP => AMP. N6-(1,2-Dicarboxyethyl)-AMP <=> Fumarate + AMP (R01083, EC 4.3.2.2). Catalysed by adenylosuccinate lyase: purB (JZK55_22370).
(3) AMP => ADP. ATP + AMP <=> 2 ADP (R00127, EC 2.7.4.3). Catalysed by adenylate kinase: adk (JZK55_21830).
(4) ADP => ATP. ATP + NDP <=> ADP + Nucleoside triphosphate (R00331, EC 2.7.4.6). Catalysed by nucleoside-diphosphate kinase: ndk.

[Reaction sequence 5]
(1) Tetrahydrofolate => 5,10-Methylenetetrahydrofolate. 5,10-Methylenetetrahydrofolate + Glycine + H2O <=> Tetrahydrofolate + L-Serine (R00945, EC 2.1.2.1). Catalysed by glycine hydroxymethyltransferase: glyA (JZK55_05630).
(2) 5,10-Methylenetetrahydrofolate <=> 5,10-Methenyltetrahydrofolate. 5,10-Methylenetetrahydrofolate + NADP+ <=> 5,10-Methenyltetrahydrofolate + NADPH (R01220, EC 1.5.1.5). Catalysed by methylenetetrahydrofolate dehydrogenase (NADP+) / methenyltetrahydrofolate cyclohydrolase: folD_1 (JZK55_02980), folD_2 (JZK55_05720).
(3) 5,10-Methenyltetrahydrofolate <=> 10-Formyltetrahydrofolate. 5,10-Methenyltetrahydrofolate + H2O <=> 10-Formyltetrahydrofolate + H+ (R01655, EC 3.5.4.9). Catalysed by methylenetetrahydrofolate dehydrogenase (NADP+) / methenyltetrahydrofolate cyclohydrolase: folD_1, folD_2.
(4) 10-Formyltetrahydrofolate => Tetrahydrofolate. Tetrahydrofolate + Formate + ATP <=> ADP + Orthophosphate + 10-Formyltetrahydrofolate (R00943, EC 6.3.4.3). Catalysed by formate--tetrahydrofolate ligase: fhs (JZK55_11770).

[Reaction sequence 6 (genes listed for only part of it)]
(1) Uroporphyrinogen III => Precorrin 2. 2 S-Adenosyl-L-methionine + Uroporphyrinogen III <=> 2 S-Adenosyl-L-homocysteine + Precorrin 2 (R03194, EC 2.1.1.107). Catalysed by uroporphyrinogen III methyltransferase / synthase: JZK55_08910.
(2) Precorrin 2 => Sirohydrochlorin. Precorrin 2 + NAD+ <=> Sirohydrochlorin + NADH + H+ (R03947, EC 1.3.1.76). Catalysed by precorrin-2 dehydrogenase: JZK55_02850.
(3) Sirohydrochlorin => Cobalt-sirohydrochlorin. Reaction R05807. No gene is listed for this step.
(4) Cobalt-sirohydrochlorin => Cobalt-factor III. Cobalt-sirohydrochlorin + S-Adenosyl-L-methionine <=> Cobalt-factor III + S-Adenosyl-L-homocysteine (R05808, EC 2.1.1.151). Catalysed by precorrin-2/cobalt-factor-2 C20-methyltransferase: cbiL (JZK55_23270).
(5) Cobalt-factor III => Cobalt-precorrin 4. S-Adenosyl-L-methionine + Cobalt-factor III + Reduced acceptor <=> S-Adenosyl-L-homocysteine + Cobalt-precorrin 4 + Acceptor (R11580, EC 2.1.1.272). Catalysed by cobalt-precorrin 5A hydrolase / cobalt-factor III methyltransferase / precorrin-3B C17-methyltransferase: JZK55_23290.
(6) Cobalt-precorrin 4 => Cobalt-precorrin 5A. Cobalt-precorrin 4 + S-Adenosyl-L-methionine <=> Cobalt-precorrin 5A + S-Adenosyl-L-homocysteine (R05810, EC 2.1.1.271). Catalysed by precorrin-4/cobalt-precorrin-4 C11-methyltransferase: cbiF (JZK55_23280).
(7) Cobalt-precorrin 5A => Cobalt-precorrin 5B. Cobalt-precorrin 5A + H2O <=> Cobalt-precorrin 5B + Acetaldehyde (R07772, EC 3.7.1.12). Catalysed by cobalt-precorrin 5A hydrolase / cobalt-factor III methyltransferase / precorrin-3B C17-methyltransferase: JZK55_23290.
(8) Cobalt-precorrin 5B => Cobalt-precorrin 6. Reaction R07773. No gene is listed for this step.
(9) Cobalt-precorrin 6 => Cobalt-dihydro-precorrin 6. Reaction R05812. No gene is listed for this step.
(10) Cobalt-dihydro-precorrin 6 => Cobalt-precorrin 7. Cobalt-dihydro-precorrin 6 + S-Adenosyl-L-methionine <=> Cobalt-precorrin 7 + S-Adenosyl-L-homocysteine + CO2 (R07774, EC 2.1.1.196). Catalysed by precorrin-6B C5,15-methyltransferase / cobalt-precorrin-6B C5,C15-methyltransferase: cbiET (JZK55_23260).
(11) Cobalt-precorrin 7 => Cobalt-precorrin 8. Cobalt-precorrin 7 + S-Adenosyl-L-methionine <=> Cobalt-precorrin 8 + S-Adenosyl-L-homocysteine (R07775, EC 2.1.1.289). Catalysed by precorrin-6B C5,15-methyltransferase / cobalt-precorrin-6B C5,C15-methyltransferase: cbiET.
(12) Cobalt-precorrin 8 <=> Cobyrinate (R05814, EC 5.4.99.60). Catalysed by precorrin-8X/cobalt-precorrin-8 methylmutase: JZK55_23190.
(13) Cobyrinate => Cob(II)yrinate a,c diamide. Cobyrinate + 2 L-Glutamine + 2 ATP + 2 H2O <=> Cob(II)yrinate a,c diamide + 2 L-Glutamate + 2 ADP + 2 Orthophosphate (R05815, EC 6.3.5.11). Catalysed by cobyrinic acid a,c-diamide synthase: cbiA (JZK55_23180), cobB (JZK55_23450).

[Reaction sequence 7 (genes listed for only part of it)]
(1) L-Glutamate => L-Glutamyl-tRNA(Glu). tRNA(Glu) + L-Glutamate + ATP <=> L-Glutamyl-tRNA(Glu) + Diphosphate + AMP (R05578, EC 6.1.1.17). Catalysed by glutamyl-tRNA synthetase: gltX (JZK55_20950).
(2) L-Glutamyl-tRNA(Glu) => (S)-4-Amino-5-oxopentanoate. L-Glutamyl-tRNA(Glu) + NADPH + H+ <=> (S)-4-Amino-5-oxopentanoate + tRNA(Glu) + NADP+ (R04109, EC 1.2.1.70). Catalysed by glutamyl-tRNA reductase: hemA (JZK55_08930).
(3) (S)-4-Amino-5-oxopentanoate => 5-Aminolevulinate. 5-Aminolevulinate <=> (S)-4-Amino-5-oxopentanoate (R02272, EC 5.4.3.8). Catalysed by glutamate-1-semialdehyde 2,1-aminomutase: JZK55_12500, hemL (JZK55_20720).
(4) 5-Aminolevulinate => Porphobilinogen. 2 5-Aminolevulinate <=> Porphobilinogen + 2 H2O (R00036, EC 4.2.1.24). Catalysed by porphobilinogen synthase: hemB (JZK55_01470).
(5) Porphobilinogen => Hydroxymethylbilane. 4 Porphobilinogen + H2O <=> Hydroxymethylbilane + 4 Ammonia (R00084, EC 2.5.1.61). Catalysed by hydroxymethylbilane synthase: hemC (JZK55_08920).
(6) Hydroxymethylbilane => Uroporphyrinogen III. Hydroxymethylbilane <=> Uroporphyrinogen III + H2O (R03165, EC 4.2.1.75). Catalysed by uroporphyrinogen III methyltransferase / synthase: JZK55_08910.
(7) Uroporphyrinogen III => Coproporphyrinogen III. Uroporphyrinogen III <=> Coproporphyrinogen III + 4 CO2 (R03197, EC 4.1.1.37). Catalysed by uroporphyrinogen decarboxylase: hemE (JZK55_12820).
(8) Coproporphyrinogen III => Protoporphyrinogen IX. Reaction R03220 or R06895. No gene is listed for this step.
(9) Protoporphyrinogen IX => Protoporphyrin. Protoporphyrinogen IX + 3 Oxygen <=> Protoporphyrin + 3 Hydrogen peroxide (R03222, EC 1.3.3.4). Catalysed by protoporphyrinogen/coproporphyrinogen III oxidase: JZK55_22600.
(10) Protoporphyrin => Heme. Protoporphyrin + Fe2+ <=> Heme + 2 H+ (R00310, EC 4.98.1.1). Catalysed by protoporphyrin/coproporphyrin ferrochelatase: hemH (JZK55_22590).

[Reaction sequence 8 (genes listed for only part of it)]
(1) Cob(II)yrinate a,c diamide => Adenosyl cobyrinate a,c diamide. 2 ATP + 2 Cob(II)yrinate a,c diamide + [Reduced NADPH---hemoprotein reductase] <=> 2 Triphosphate + 2 Adenosyl cobyrinate a,c diamide + [Oxidized NADPH---hemoprotein reductase] (R12184, EC 2.5.1.17). Catalysed by cob(I)alamin adenosyltransferase: cobO (JZK55_23240).
(2) Adenosyl cobyrinate a,c diamide => Adenosyl cobyrinate hexaamide. Adenosyl cobyrinate a,c diamide + 4 L-Glutamine + 4 ATP + 4 H2O <=> Adenosyl cobyrinate hexaamide + 4 L-Glutamate + 4 Orthophosphate + 4 ADP (R05225, EC 6.3.5.10). Catalysed by adenosylcobyric acid synthase: cobQ (JZK55_23150).
(3) Adenosyl cobyrinate hexaamide => Adenosyl cobinamide. ATP + Adenosyl cobyrinate hexaamide + (R)-1-Aminopropan-2-ol <=> ADP + Orthophosphate + Adenosyl cobinamide (R07302, EC 6.3.1.10). Catalysed by adenosylcobinamide-phosphate synthase: cobD (JZK55_23160).
(4) Adenosyl cobinamide => Adenosyl cobinamide phosphate. Adenosyl cobinamide + ATP <=> Adenosyl cobinamide phosphate + ADP (R05221, EC 2.7.1.156). Catalysed by adenosylcobinamide kinase / adenosylcobinamide-phosphate guanylyltransferase: JZK55_23100. Alternatively: Adenosyl cobinamide + GTP <=> Adenosyl cobinamide phosphate + GDP (R06558, EC 2.7.1.156). Catalysed by adenosylcobinamide kinase / adenosylcobinamide-phosphate guanylyltransferase: JZK55_23100.
  Alternative to steps 3-4: Adenosyl cobyrinate hexaamide => Adenosyl cobinamide phosphate. Adenosyl cobyrinate hexaamide + D-1-Aminopropan-2-ol O-phosphate + ATP <=> Adenosyl cobinamide phosphate + ADP + Orthophosphate (R06529, EC 6.3.1.10). Catalysed by adenosylcobinamide-phosphate synthase: cobD.
(5) Adenosyl cobinamide phosphate => Adenosine-GDP-cobinamide. Adenosyl cobinamide phosphate + GTP <=> Adenosine-GDP-cobinamide + Diphosphate (R05222, EC 2.7.7.62). Catalysed by adenosylcobinamide kinase / adenosylcobinamide-phosphate guanylyltransferase: JZK55_23100.
(6) New starting compound: Dimethylbenzimidazole => N1-(5-Phospho-alpha-D-ribosyl)-5,6-dimethylbenzimidazole. Nicotinate D-ribonucleotide + Dimethylbenzimidazole <=> Nicotinate + N1-(5-Phospho-alpha-D-ribosyl)-5,6-dimethylbenzimidazole + H+ (R04148, EC 2.4.2.21). Catalysed by nicotinate-nucleotide--dimethylbenzimidazole phosphoribosyltransferase: cobT (JZK55_23110).
(7) N1-(5-Phospho-alpha-D-ribosyl)-5,6-dimethylbenzimidazole => alpha-Ribazole. Reaction R04594. No gene is listed for this step.
(8) Adenosine-GDP-cobinamide + alpha-Ribazole => Cobamide coenzyme. Cobamide coenzyme + GMP <=> Adenosine-GDP-cobinamide + alpha-Ribazole (R05223, EC 2.7.8.26). Catalysed by adenosylcobinamide-GDP ribazoletransferase: cobS (JZK55_23120).

[Reaction sequence 9 (genes listed for only part of it)]
(1) Uroporphyrinogen III => Precorrin 2. Reaction R03194 (JZK55_08910), as in step 1 of reaction sequence 6.
(2) Precorrin 2 => Precorrin 3A. S-Adenosyl-L-methionine + Precorrin 2 <=> S-Adenosyl-L-homocysteine + Precorrin 3A + H+ (R03948, EC 2.1.1.130). Catalysed by precorrin-2/cobalt-factor-2 C20-methyltransferase: cbiL.
(3) Precorrin 3A => Precorrin 3B. Reaction R05217. No gene is listed for this step.
(4) Precorrin 3B => Precorrin 4. S-Adenosyl-L-methionine + Precorrin 3B <=> S-Adenosyl-L-homocysteine + Precorrin 4 (R05180, EC 2.1.1.131). Catalysed by cobalt-precorrin 5A hydrolase / cobalt-factor III methyltransferase / precorrin-3B C17-methyltransferase: JZK55_23290.
(5) Precorrin 4 => Precorrin 5. S-Adenosyl-L-methionine + Precorrin 4 <=> S-Adenosyl-L-homocysteine + Precorrin 5 (R05181, EC 2.1.1.133). Catalysed by precorrin-4/cobalt-precorrin-4 C11-methyltransferase: cbiF.
(6) Precorrin 5 => Precorrin 6X. Precorrin 6X + Acetate + S-Adenosyl-L-homocysteine <=> Precorrin 5 + S-Adenosyl-L-methionine + H2O (R05219, EC 2.1.1.152). Catalysed by precorrin-6A synthase: JZK55_23250.
(7) Precorrin 6X => Precorrin 6Y. Reaction R05150. No gene is listed for this step.
(8) Precorrin 6Y => Precorrin 8X. 2 S-Adenosyl-L-methionine + Precorrin 6Y <=> 2 S-Adenosyl-L-homocysteine + Precorrin 8X + CO2 (R05149, EC 2.1.1.132). Catalysed by precorrin-6B C5,15-methyltransferase / cobalt-precorrin-6B C5,C15-methyltransferase: cbiET.
(9) Precorrin 8X <=> Hydrogenobyrinate (R05177, EC 5.4.99.61). Catalysed by precorrin-8X/cobalt-precorrin-8 methylmutase: JZK55_23190.
(10) Hydrogenobyrinate => Hydrogenobyrinate a,c diamide. Hydrogenobyrinate + 2 L-Glutamine + 2 ATP + 2 H2O <=> Hydrogenobyrinate a,c diamide + 2 Orthophosphate + 2 L-Glutamate + 2 ADP (R05224, EC 6.3.5.9). Catalysed by cobyrinic acid a,c-diamide synthase: cbiA, cobB.
(11) Hydrogenobyrinate a,c diamide => Cob(II)yrinate a,c diamide. Hydrogenobyrinate a,c diamide + Cobalt ion + ATP + H2O <=> Cob(II)yrinate a,c diamide + Orthophosphate + ADP + H+ (R05227, EC 6.6.1.2). Catalysed by cobaltochelatase CobN: JZK55_08720, JZK55_08900.

[Reaction sequence 10 (genes listed for only part of it)]
(1) GTP => 2,5-Diamino-6-(5-phospho-D-ribosylamino)pyrimidin-4(3H)-one. GTP + 4 H2O <=> Formate + 2,5-Diamino-6-(5-phospho-D-ribosylamino)pyrimidin-4(3H)-one + 2 Orthophosphate (R00425, EC 3.5.4.25). Catalysed by 3,4-dihydroxy 2-butanone 4-phosphate synthase / GTP cyclohydrolase II: ribBA (JZK55_23750).
(2) 2,5-Diamino-6-(5-phospho-D-ribosylamino)pyrimidin-4(3H)-one => 5-Amino-6-(5'-phosphoribosylamino)uracil. 2,5-Diamino-6-(5-phospho-D-ribosylamino)pyrimidin-4(3H)-one + H2O <=> 5-Amino-6-(5'-phosphoribosylamino)uracil + Ammonia (R03459, EC 3.5.4.26). Catalysed by diaminohydroxyphosphoribosylaminopyrimidine deaminase / 5-amino-6-(5-phosphoribosylamino)uracil reductase: ribD (JZK55_10820).
(3) 5-Amino-6-(5'-phosphoribosylamino)uracil => 5-Amino-6-(5'-phospho-D-ribitylamino)uracil. 5-Amino-6-(5'-phospho-D-ribitylamino)uracil + NADP+ <=> 5-Amino-6-(5'-phosphoribosylamino)uracil + NADPH + H+ (R03458, EC 1.1.1.193). Catalysed by diaminohydroxyphosphoribosylaminopyrimidine deaminase / 5-amino-6-(5-phosphoribosylamino)uracil reductase: ribD.
(4) 5-Amino-6-(5'-phospho-D-ribitylamino)uracil => 5-Amino-6-(1-D-ribitylamino)uracil. Reaction R07280. No gene is listed for this step.
(5) New starting compound: D-Ribulose 5-phosphate => L-3,4-Dihydroxybutan-2-one 4-phosphate. D-Ribulose 5-phosphate <=> L-3,4-Dihydroxybutan-2-one 4-phosphate + Formate (R07281, EC 4.1.99.12). Catalysed by 3,4-dihydroxy 2-butanone 4-phosphate synthase / GTP cyclohydrolase II: ribBA.
(6) 5-Amino-6-(1-D-ribitylamino)uracil + L-3,4-Dihydroxybutan-2-one 4-phosphate => 6,7-Dimethyl-8-(D-ribityl)lumazine. 5-Amino-6-(1-D-ribitylamino)uracil + L-3,4-Dihydroxybutan-2-one 4-phosphate <=> 6,7-Dimethyl-8-(D-ribityl)lumazine + 2 H2O + Orthophosphate (R04457, EC 2.5.1.78). Catalysed by 6,7-dimethyl-8-ribityllumazine synthase: ribH (JZK55_23660).
(7) 6,7-Dimethyl-8-(D-ribityl)lumazine => Riboflavin. 2 6,7-Dimethyl-8-(D-ribityl)lumazine <=> Riboflavin + 5-Amino-6-(1-D-ribitylamino)uracil (R00066, EC 2.5.1.9). Catalysed by riboflavin synthase: ribE (JZK55_00640).
(8) Riboflavin => FMN. ATP + Riboflavin <=> ADP + FMN (R00549, EC 2.7.1.26). Catalysed by riboflavin kinase / FMN adenylyltransferase: ribF (JZK55_15550).
(9) FMN => FAD. ATP + FMN <=> Diphosphate + FAD (R00161, EC 2.7.7.2). Catalysed by riboflavin kinase / FMN adenylyltransferase: ribF.

[Reaction sequence 11 (genes listed for only part of it)]
(1) L-Glutamyl-tRNA(Glu) => (S)-4-Amino-5-oxopentanoate. Reaction R04109 (hemA), as in step 2 of reaction sequence 7.
(2) (S)-4-Amino-5-oxopentanoate => 5-Aminolevulinate. Reaction R02272 (JZK55_12500, hemL), as in step 3 of reaction sequence 7.
(3) 5-Aminolevulinate => Porphobilinogen. Reaction R00036 (hemB), as in step 4 of reaction sequence 7.
(4) Porphobilinogen => Hydroxymethylbilane. Reaction R00084 (hemC), as in step 5 of reaction sequence 7.
(5) Hydroxymethylbilane => Uroporphyrinogen III. Reaction R03165 (JZK55_08910), as in step 6 of reaction sequence 7.
(6) Uroporphyrinogen III => Coproporphyrinogen III. Reaction R03197 (hemE), as in step 7 of reaction sequence 7.
(7) Coproporphyrinogen III => Coproporphyrin III. Coproporphyrinogen III + 3 Oxygen <=> Coproporphyrin III + 3 Hydrogen peroxide (R04178, EC 1.3.3.15). Catalysed by protoporphyrinogen/coproporphyrinogen III oxidase: JZK55_22600.
(8) Coproporphyrin III => Fe-coproporphyrin III. Fe-coproporphyrin III + 2 H+ <=> Coproporphyrin III + Fe2+ (R11329, EC 4.99.1.9). Catalysed by protoporphyrin/coproporphyrin ferrochelatase: hemH.
(9) Fe-coproporphyrin III => Heme. Reaction R11522. No gene is listed for this step.

[Reaction sequence 12]
(1) L-Glutamine => Carbamoyl phosphate. 2 ATP + L-Glutamine + HCO3- + H2O <=> 2 ADP + Orthophosphate + L-Glutamate + Carbamoyl phosphate (R00575, EC 6.3.5.5). Catalysed by carbamoyl-phosphate synthase large subunit: carB (JZK55_11100); carbamoyl-phosphate synthase small subunit: carA (JZK55_11070).
(2) Carbamoyl phosphate => N-Carbamoyl-L-aspartate. Carbamoyl phosphate + L-Aspartate <=> Orthophosphate + N-Carbamoyl-L-aspartate (R01397, EC 2.1.3.2). Catalysed by aspartate carbamoyltransferase catalytic subunit: pyrB (JZK55_11050).
(3) N-Carbamoyl-L-aspartate => (S)-Dihydroorotate. (S)-Dihydroorotate + H2O <=> N-Carbamoyl-L-aspartate (R01993, EC 3.5.2.3). Catalysed by dihydroorotase: pyrC (JZK55_11060).
(4) (S)-Dihydroorotate => Orotate. (S)-Dihydroorotate + NAD+ <=> Orotate + H+ + NADH (R01869, EC 1.3.1.14). Catalysed by dihydroorotate dehydrogenase electron transfer subunit: pyrK (JZK55_13410); dihydroorotate dehydrogenase (NAD+) catalytic subunit: pyrD (JZK55_13400).
(5) Orotate + 5-Phospho-alpha-D-ribose 1-diphosphate => Orotidine 5'-phosphate. Orotidine 5'-phosphate + Diphosphate <=> Orotate + 5-Phospho-alpha-D-ribose 1-diphosphate (R01870, EC 2.4.2.10). Catalysed by orotate phosphoribosyltransferase: pyrE (JZK55_02990).
(6) Orotidine 5'-phosphate => UMP. Orotidine 5'-phosphate <=> UMP + CO2 (R00965, EC 4.1.1.23). Catalysed by orotidine-5'-phosphate decarboxylase: pyrF (JZK55_15970).

[Reaction sequence 13 (genes listed for only part of it)]
(1) Malonyl-[acyl-carrier protein] => Malonyl-[acp] methyl ester. Reaction R09543. No gene is listed for this step.
(2) Malonyl-[acp] methyl ester => 3-Ketoglutaryl-[acp] methyl ester. Malonyl-[acp] methyl ester + Malonyl-[acyl-carrier protein] <=> 3-Ketoglutaryl-[acp] methyl ester + CO2 + Acyl-carrier protein (R10115, EC 2.3.1.179). Catalysed by 3-oxoacyl-[acyl-carrier-protein] synthase II: fabF-2 (JZK55_08110), JZK55_09080.
(3) 3-Ketoglutaryl-[acp] methyl ester => 3-Hydroxyglutaryl-[acp] methyl ester. 3-Ketoglutaryl-[acp] methyl ester + NADPH + H+ <=> 3-Hydroxyglutaryl-[acp] methyl ester + NADP+ (R10116, EC 1.1.1.100). Catalysed by 3-oxoacyl-[acyl-carrier protein] reductase: fabG_1 (JZK55_07250), fabG_2 (JZK55_09060), JZK55_12400.
(4) 3-Hydroxyglutaryl-[acp] methyl ester => Enoylglutaryl-[acp] methyl ester. 3-Hydroxyglutaryl-[acp] methyl ester <=> Enoylglutaryl-[acp] methyl ester + H2O (R10117, EC 4.2.1.59). Catalysed by 3-hydroxyacyl-[acyl-carrier-protein] dehydratase: fabZ (JZK55_00710).
(5) Enoylglutaryl-[acp] methyl ester => Glutaryl-[acp] methyl ester. Reaction R10118. No gene is listed for this step.
(6) Glutaryl-[acp] methyl ester => 3-Ketopimeloyl-[acp] methyl ester. Glutaryl-[acp] methyl ester + Malonyl-[acyl-carrier protein] <=> 3-Ketopimeloyl-[acp] methyl ester + CO2 + Acyl-carrier protein (R10119, EC 2.3.1.179). Catalysed by 3-oxoacyl-[acyl-carrier-protein] synthase II: fabF-2, JZK55_09080.
(7) 3-Ketopimeloyl-[acp] methyl ester => 3-Hydroxypimeloyl-[acp] methyl ester. 3-Ketopimeloyl-[acp] methyl ester + NADPH + H+ <=> 3-Hydroxypimeloyl-[acp] methyl ester + NADP+ (R10120, EC 1.1.1.100). Catalysed by 3-oxoacyl-[acyl-carrier protein] reductase: fabG_1, fabG_2, JZK55_12400.
(8) 3-Hydroxypimeloyl-[acp] methyl ester => Enoylpimeloyl-[acp] methyl ester. 3-Hydroxypimeloyl-[acp] methyl ester <=> Enoylpimeloyl-[acp] methyl ester + H2O (R10121, EC 4.2.1.59). Catalysed by 3-hydroxyacyl-[acyl-carrier-protein] dehydratase: fabZ.
(9) Enoylpimeloyl-[acp] methyl ester => Pimeloyl-[acyl-carrier protein] methyl ester. Reaction R10122. No gene is listed for this step.
(10) Pimeloyl-[acyl-carrier protein] methyl ester => Pimeloyl-[acyl-carrier protein]. Reaction R09725. No gene is listed for this step.

[Reaction sequence 14 (genes listed for only part of it)]
(1) Sulfur-carrier protein => Adenylyl-[sulfur-carrier protein]. Reaction R07459. No gene is listed for this step.
(2) Adenylyl-[sulfur-carrier protein] => Thiocarboxy-[sulfur-carrier protein]. Reaction R07461. No gene is listed for this step.
(3) New starting compound: L-Tyrosine => Iminoglycine. Reaction R10246. No gene is listed for this step.
(4) 1-Deoxy-D-xylulose 5-phosphate + Iminoglycine + Thiocarboxy-[sulfur-carrier protein] => 2-[(2R,5Z)-2-Carboxy-4-methylthiazol-5(2H)-ylidene]ethyl phosphate. 1-Deoxy-D-xylulose 5-phosphate + Iminoglycine + Thiocarboxy-[sulfur-carrier protein] <=> 2-[(2R,5Z)-2-Carboxy-4-methylthiazol-5(2H)-ylidene]ethyl phosphate + Sulfur-carrier protein + 2 H2O (R10247, EC 2.8.1.10). Catalysed by thiazole synthase: thiG (JZK55_10580).
(5) 2-[(2R,5Z)-2-Carboxy-4-methylthiazol-5(2H)-ylidene]ethyl phosphate => 2-(2-Carboxy-4-methylthiazol-5-yl)ethyl phosphate. Reaction R09977. No gene is listed for this step.
(6) New starting compound: Aminoimidazole ribotide => 4-Amino-2-methyl-5-(phosphooxymethyl)pyrimidine. Aminoimidazole ribotide + S-Adenosyl-L-methionine <=> 4-Amino-2-methyl-5-(phosphooxymethyl)pyrimidine + 5'-Deoxyadenosine + L-Methionine + Formate + CO (R03472, EC 4.1.99.17). Catalysed by phosphomethylpyrimidine synthase: JZK55_01300, thiC_1 (JZK55_10600).
(7) 4-Amino-2-methyl-5-(phosphooxymethyl)pyrimidine => 4-Amino-5-hydroxymethyl-2-methylpyrimidine diphosphate. ATP + 4-Amino-2-methyl-5-(phosphooxymethyl)pyrimidine <=> ADP + 4-Amino-5-hydroxymethyl-2-methylpyrimidine diphosphate (R04509, EC 2.7.4.7). Catalysed by hydroxymethylpyrimidine/phosphomethylpyrimidine kinase: thiD (JZK55_16980).
(8) 4-Amino-5-hydroxymethyl-2-methylpyrimidine diphosphate + 2-(2-Carboxy-4-methylthiazol-5-yl)ethyl phosphate => Thiamin monophosphate. 4-Amino-5-hydroxymethyl-2-methylpyrimidine diphosphate + 2-(2-Carboxy-4-methylthiazol-5-yl)ethyl phosphate <=> Thiamin monophosphate + Diphosphate + CO2 (R10712, EC 2.5.1.3). Catalysed by thiamine-phosphate pyrophosphorylase: thiE_1 (JZK55_10590), thiE_2 (JZK55_21210).
(9) Thiamin monophosphate => Thiamin diphosphate. ATP + Thiamin monophosphate <=> ADP + Thiamin diphosphate (R00617, EC 2.7.4.16). Catalysed by thiamine-monophosphate kinase: thiL (JZK55_16810).

[Reaction sequence 15 (genes listed for only part of it)]
(1) Chorismate => 3-[(1-Carboxyvinyl)oxy]benzoate. Chorismate <=> 3-[(1-Carboxyvinyl)oxy]benzoate + H2O (R10666, EC 4.2.1.151). Catalysed by chorismate dehydratase: mqnA (JZK55_18660).
(2) 3-[(1-Carboxyvinyl)oxy]benzoate => 6-Amino-6-deoxyfutalosine. S-Adenosyl-L-methionine + 3-[(1-Carboxyvinyl)oxy]benzoate + H2O <=> 6-Amino-6-deoxyfutalosine + L-Methionine + HCO3- (R10667, EC 2.5.1.120). Catalysed by aminodeoxyfutalosine synthase: mqnE (JZK55_02930).
(3) 6-Amino-6-deoxyfutalosine => Futalosine. Reaction R10695. No gene is listed for this step.
(4) Futalosine => Dehypoxanthine futalosine. Futalosine + H2O <=> Dehypoxanthine futalosine + Hypoxanthine (R08587, EC 3.2.2.26). Catalysed by futalosine hydrolase: JZK55_03000.
(5) Dehypoxanthine futalosine => Cyclic dehypoxanthine futalosine. Dehypoxanthine futalosine + S-Adenosyl-L-methionine <=> Cyclic dehypoxanthine futalosine + 5'-Deoxyadenosine + L-Methionine (R08588, EC 1.21.98.1). Catalysed by cyclic dehypoxanthinyl futalosine synthase: mqnC (JZK55_02940).
(6) Cyclic dehypoxanthine futalosine => 1,4-Dihydroxy-6-naphthoate. Cyclic dehypoxanthine futalosine <=> 1,4-Dihydroxy-6-naphthoate + Glycerone (R08589, EC 4.1.99.29). Catalysed by 5,8-dihydroxy-2-naphthoate synthase: mqnD (JZK55_19110).

[Reaction sequence 16 (genes listed for only part of it)]
(1) L-Valine <=> 3-Methyl-2-oxobutanoic acid. L-Valine + 2-Oxoglutarate <=> 3-Methyl-2-oxobutanoic acid + L-Glutamate (R01214, EC 2.6.1.42). Catalysed by branched-chain amino acid aminotransferase: ilvE_1 (JZK55_01520), ilvE_2 (JZK55_06920).
(2) 3-Methyl-2-oxobutanoic acid => 2-Dehydropantoate. 5,10-Methylenetetrahydrofolate + 3-Methyl-2-oxobutanoic acid + H2O <=> Tetrahydrofolate + 2-Dehydropantoate (R01226, EC 2.1.2.11). Catalysed by 3-methyl-2-oxobutanoate hydroxymethyltransferase: panB (JZK55_18590).
(3) 2-Dehydropantoate => (R)-Pantoate. Reaction R02472. No gene is listed for this step.
(4) New starting compound: L-Aspartate => beta-Alanine. L-Aspartate <=> beta-Alanine + CO2 (R00489, EC 4.1.1.11). Catalysed by aspartate 1-decarboxylase: panD (JZK55_07310).
(5) (R)-Pantoate + beta-Alanine => Pantothenate. ATP + (R)-Pantoate + beta-Alanine <=> AMP + Diphosphate + Pantothenate (R02473, EC 6.3.2.1). Catalysed by pantoate--beta-alanine ligase: panC (JZK55_09030).

[Reaction sequence 17 (genes listed for only part of it)]
(1) Pimelate => Pimeloyl-CoA. ATP + Pimelate + CoA <=> AMP + Diphosphate + Pimeloyl-CoA (R03209, EC 6.2.1.14). Catalysed by 6-carboxyhexanoate--CoA ligase: bioW (JZK55_14060).
(2) Pimeloyl-CoA => 8-Amino-7-oxononanoate. Reaction R03210. No gene is listed for this step.
(3) 8-Amino-7-oxononanoate => 7,8-Diaminononanoate. S-Adenosyl-L-methionine + 8-Amino-7-oxononanoate <=> S-Adenosyl-4-methylthio-2-oxobutanoate + 7,8-Diaminononanoate (R03231, EC 2.6.1.62). Catalysed by adenosylmethionine---8-amino-7-oxononanoate aminotransferase: bioA (JZK55_22680).
(4) 7,8-Diaminononanoate => Dethiobiotin. ATP + 7,8-Diaminononanoate + CO2 <=> ADP + Orthophosphate + Dethiobiotin (R03182, EC 6.3.3.3). Catalysed by dethiobiotin synthetase: bioD (JZK55_07260).
(5) Dethiobiotin => Biotin. Dethiobiotin + Sulfur donor + 2 S-Adenosyl-L-methionine + 2 e- + 2 H+ <=> Biotin + 2 L-Methionine + 2 5'-Deoxyadenosine (R01078, EC 2.8.1.6). Catalysed by biotin synthase: bioB (JZK55_10230).

[Reaction sequence 18 (genes listed for only part of it)]
(1) GTP => (8S)-3',8-Cyclo-7,8-dihydroguanosine 5'-triphosphate. GTP + S-Adenosyl-L-methionine + Reduced acceptor <=> (8S)-3',8-Cyclo-7,8-dihydroguanosine 5'-triphosphate + 5'-Deoxyadenosine + L-Methionine + Acceptor (R09394, EC 4.1.99.22). Catalysed by GTP 3',8-cyclase: moaA (JZK55_22070).
(2) (8S)-3',8-Cyclo-7,8-dihydroguanosine 5'-triphosphate => Precursor Z. (8S)-3',8-Cyclo-7,8-dihydroguanosine 5'-triphosphate + H2O <=> Precursor Z + Diphosphate (R11372, EC 4.6.1.17). Catalysed by cyclic pyranopterin monophosphate synthase: moaC (JZK55_00420).
(3) Precursor Z => Molybdopterin. Reaction R09395. No gene is listed for this step.
(4) Molybdopterin => Adenylated molybdopterin. ATP + Molybdopterin <=> Diphosphate + Adenylated molybdopterin (R09726, EC 2.7.7.75). Catalysed by molybdopterin adenylyltransferase: JZK55_01770.
(5) Adenylated molybdopterin => Molybdoenzyme molybdenum cofactor. Adenylated molybdopterin + Molybdate <=> Molybdoenzyme molybdenum cofactor + AMP + H2O (R09735, EC 2.10.1.1). Catalysed by molybdopterin molybdotransferase: JZK55_12930, JZK55_13130.

[Reaction sequence 19 (genes listed for only part of it)]
(1) Octanoyl-[acp] => [Lipoyl-carrier protein E2]-N6-octanoyl-L-lysine. Reaction R12427. No gene is listed for this step.
(2) [Lipoyl-carrier protein E2]-N6-octanoyl-L-lysine => Enzyme N6-(dihydrolipoyl)lysine. [Lipoyl-carrier protein E2]-N6-octanoyl-L-lysine + [Fe-S] cluster scaffold protein carrying a [4Fe-4S]2+ cluster + 2 S-Adenosyl-L-methionine + 2 Reduced [2Fe-2S] ferredoxin + 8 H+ <=> Enzyme N6-(dihydrolipoyl)lysine + [Fe-S] cluster scaffold protein + 2 Hydrogen sulfide + 4 Fe2+ + 2 L-Methionine + 2 5'-Deoxyadenosine + 2 Oxidized [2Fe-2S] ferredoxin (R12423, EC 2.8.1.8). Catalysed by lipoyl synthase: lipA (JZK55_03930).
(3) From the substrate of step 1: Octanoyl-[acp] => [Glycine cleavage system H]-N6-octanoyl-L-lysine. Reaction R12428. No gene is listed for this step.
(4) [Glycine cleavage system H]-N6-octanoyl-L-lysine => Dihydrolipoylprotein. [Glycine cleavage system H]-N6-octanoyl-L-lysine + [Fe-S] cluster scaffold protein carrying a [4Fe-4S]2+ cluster + 2 S-Adenosyl-L-methionine + 2 Reduced [2Fe-2S] ferredoxin + 8 H+ <=> Dihydrolipoylprotein + [Fe-S] cluster scaffold protein + 2 Hydrogen sulfide + 4 Fe2+ + 2 L-Methionine + 2 5'-Deoxyadenosine + 2 Oxidized [2Fe-2S] ferredoxin (R12424, EC 2.8.1.8). Catalysed by lipoyl synthase: lipA.

[Further reactions]
  4-Hydroxybenzoate + all-trans-Polyprenyl diphosphate => 4-Hydroxy-3-polyprenylbenzoate. all-trans-Polyprenyl diphosphate + 4-Hydroxybenzoate <=> 4-Hydroxy-3-polyprenylbenzoate + Diphosphate (R05000, EC 2.5.1.39). Catalysed by 4-hydroxybenzoate polyprenyltransferase: JZK55_15360.
  4-Hydroxy-3-polyprenylbenzoate => 2-Polyprenylphenol. 2-Polyprenylphenol + CO2 <=> 4-Hydroxy-3-polyprenylbenzoate (R04985, EC 4.1.1.98). Catalysed by 4-hydroxy-3-polyprenylbenzoate decarboxylase: JZK55_10810; flavin prenyltransferase: ubiX (JZK55_22580).
  6-(Hydroxymethyl)-7,8-dihydropterin => Dihydropteroate. 6-(Hydroxymethyl)-7,8-dihydropterin + 4-Aminobenzoate <=> Dihydropteroate + H2O (R03066, EC 2.5.1.15). Catalysed by dihydropteroate synthase: folP (JZK55_08240).
  6-Hydroxymethyl-7,8-dihydropterin diphosphate => Dihydropteroate. 6-Hydroxymethyl-7,8-dihydropterin diphosphate + 4-Aminobenzoate <=> Diphosphate + Dihydropteroate (R03067, EC 2.5.1.15). Catalysed by dihydropteroate synthase: folP.
  Dihydropteroate => Dihydrofolate. ATP + Dihydropteroate + L-Glutamate <=> ADP + Orthophosphate + Dihydrofolate (R02237, EC 6.3.2.12, 6.3.2.17). Catalysed by dihydrofolate synthase / folylpolyglutamate synthase: JZK55_22340.
  D-Glucose 1-phosphate => UDP-glucose. UTP + D-Glucose 1-phosphate <=> Diphosphate + UDP-glucose (R00289, EC 2.7.7.9). Catalysed by UTP--glucose-1-phosphate uridylyltransferase: galU (JZK55_16780).
  UDP-glucose => UDP-glucuronate. UDP-glucose + H2O + 2 NAD+ <=> UDP-glucuronate + 2 NADH + 2 H+ (R00286, EC 1.1.1.22). Catalysed by UDPglucose 6-dehydrogenase: JZK55_21420.
  O-Phospho-4-hydroxy-L-threonine => 2-Amino-3-oxo-4-phosphonooxybutyrate. O-Phospho-4-hydroxy-L-threonine + NAD+ <=> 2-Amino-3-oxo-4-phosphonooxybutyrate + NADH + H+ (R05681, EC 1.1.1.262). Catalysed by 4-hydroxythreonine-4-phosphate dehydrogenase: pdxA (JZK55_16890).
  2-Amino-3-oxo-4-phosphonooxybutyrate => 3-Amino-2-oxopropyl phosphate. 2-Amino-3-oxo-4-phosphonooxybutyrate <=> 3-Amino-2-oxopropyl phosphate + CO2 (R07406, EC 1.1.1.262). Catalysed by 4-hydroxythreonine-4-phosphate dehydrogenase: pdxA.
  3-Amino-2-oxopropyl phosphate => Pyridoxine phosphate. 3-Amino-2-oxopropyl phosphate + 1-Deoxy-D-xylulose 5-phosphate <=> Pyridoxine phosphate + Orthophosphate + 2 H2O (R05838, EC 2.6.99.2). Catalysed by pyridoxine 5-phosphate synthase: pdxJ (JZK55_10660).
  Thiamin monophosphate => Thiamine. Thiamin monophosphate + H2O <=> Thiamine + Orthophosphate (R02135, EC 3.1.3.1). Catalysed by alkaline phosphatase: JZK55_02330.
  8-Amino-7-(carboxyamino)nonanoate => Dethiobiotin. 8-Amino-7-(carboxyamino)nonanoate + ATP <=> Dethiobiotin + ADP + Orthophosphate (R12934, EC 6.3.3.3). Catalysed by dethiobiotin synthetase: bioD.
  Fe-coproporphyrin III => Heme. Fe-coproporphyrin III + 2 S-Adenosyl-L-methionine <=> Heme + 2 CO2 + 2 5'-Deoxyadenosine + 2 L-Methionine (R12002, EC 1.3.98.6). Catalysed by AdoMet-dependent heme synthase: JZK55_12830.
  7,8-Dihydroneopterin 3'-triphosphate => 7,8-Dihydroneopterin. 7,8-Dihydroneopterin 3'-triphosphate + 3 H2O <=> 7,8-Dihydroneopterin + 3 Orthophosphate (R04620, EC 3.1.3.1). Catalysed by alkaline phosphatase: JZK55_02330.
  Chorismate => 4-Amino-4-deoxychorismate. Chorismate + L-Glutamine <=> 4-Amino-4-deoxychorismate + L-Glutamate (R01716, EC 2.6.1.85). Catalysed by para-aminobenzoate synthetase component I: JZK55_15960.
  GTP => 7,8-Dihydroneopterin 3'-triphosphate. GTP + H2O <=> 7,8-Dihydroneopterin 3'-triphosphate + Formate (R00424, EC 3.5.4.16). Catalysed by GTP cyclohydrolase IA: folE (JZK55_05710).
  7,8-Dihydroneopterin 3'-triphosphate => 6-Pyruvoyltetrahydropterin. 7,8-Dihydroneopterin 3'-triphosphate <=> 6-Pyruvoyltetrahydropterin + Triphosphate (R04286, EC 4.2.3.12). Catalysed by 6-pyruvoyltetrahydropterin/6-carboxytetrahydropterin synthase: JZK55_14350.
  4-Methyl-5-(2-phosphooxyethyl)thiazole + 4-Amino-5-hydroxymethyl-2-methylpyrimidine diphosphate => Thiamin monophosphate. 4-Amino-5-hydroxymethyl-2-methylpyrimidine diphosphate + 4-Methyl-5-(2-phosphooxyethyl)thiazole <=> Diphosphate + Thiamin monophosphate (R03223, EC 2.5.1.3). Catalysed by thiamine-phosphate pyrophosphorylase: thiE_1, thiE_2.
  NAD+ => NADP+. ATP + NAD+ <=> ADP + NADP+ (R00104, EC 2.7.1.23). Catalysed by NAD+ kinase: nadK (JZK55_18480).
  Tetrahydrofolate <=> THF-L-glutamate. ATP + Tetrahydrofolate + L-Glutamate <=> ADP + Orthophosphate + THF-L-glutamate (R00942, EC 6.3.2.17). Catalysed by dihydrofolate synthase / folylpolyglutamate synthase: JZK55_22340.
  UDP-glucuronate <=> UDP-D-galacturonate (R01385, EC 5.1.3.6). Catalysed by UDP-glucuronate 4-epimerase: JZK55_20210.
  4-Amino-5-hydroxymethyl-2-methylpyrimidine => 4-Amino-2-methyl-5-(phosphooxymethyl)pyrimidine. ATP + 4-Amino-5-hydroxymethyl-2-methylpyrimidine <=> ADP + 4-Amino-2-methyl-5-(phosphooxymethyl)pyrimidine (R03471, EC 2.7.1.49). Catalysed by hydroxymethylpyrimidine/phosphomethylpyrimidine kinase: thiD.
  Enzyme N6-(dihydrolipoyl)lysine <=> Enzyme N6-(lipoyl)lysine. Enzyme N6-(dihydrolipoyl)lysine + NAD+ <=> Enzyme N6-(lipoyl)lysine + NADH + H+ (R07618, EC 1.8.1.4). Catalysed by dihydrolipoyl dehydrogenase: JZK55_15380.
  L-Methionine => S-Adenosyl-L-methionine. Orthophosphate + Diphosphate + S-Adenosyl-L-methionine <=> ATP + L-Methionine + H2O (R00177, EC 2.5.1.6). Catalysed by S-adenosylmethionine synthetase: metK-2 (JZK55_18950), metK (JZK55_22860).
  Nicotinate => Nicotinate D-ribonucleotide. Nicotinate D-ribonucleotide + Diphosphate + ADP + Orthophosphate <=> Nicotinate + 5-Phospho-alpha-D-ribose 1-diphosphate + ATP + H2O + H+ (R01724, EC 6.3.4.21). Catalysed by nicotinate phosphoribosyltransferase: JZK55_12740.
  Cob(I)alamin => Cobamide coenzyme. ATP + Cob(I)alamin <=> Triphosphate + Cobamide coenzyme (R01492, EC 2.5.1.17). Catalysed by cob(I)alamin adenosyltransferase: cobO.
  L-Cysteine => [Enzyme]-S-sulfanylcysteine. [Enzyme]-cysteine + L-Cysteine <=> [Enzyme]-S-sulfanylcysteine + L-Alanine (R07460, EC 2.8.1.7). Catalysed by cysteine desulfurase: nifS2 (JZK55_13250), JZK55_18780.
  THF-polyglutamate <=> THF-polyglutamate. ATP + THF-polyglutamate(n) + L-Glutamate <=> ADP + Orthophosphate + THF-polyglutamate(n+1) (R04241, EC 6.3.2.17). Catalysed by dihydrofolate synthase / folylpolyglutamate synthase: JZK55_22340.

[Other genes on the map]
  folK (JZK55_22960): 2-amino-4-hydroxy-6-hydroxymethyldihydropteridine diphosphokinase [K00950; EC 2.7.6.3]

Name of this pathway: Biosynthesis of cofactors - Dissulfurispira thermophila
KEGG pathway dtp01240
Class: Pathway map

[Modules complete in this genome]
  Adenine ribonucleotide biosynthesis, IMP => ADP,ATP (M00049)
  Pyrimidine ribonucleotide biosynthesis, UMP => UDP/UTP,CDP/CTP (M00052)
  C1-unit interconversion, prokaryotes (M00140)
  NAD biosynthesis, aspartate => quinolinate => NAD (M00115)
  Coenzyme A biosynthesis, pantothenate => CoA (M00120)
